One subsystem of Path2Models BMID000000140976, a genome-scale metabolic model of Mesorhizobium ciceri bv. biserrulae (strain HAMBI 2942 / LMG 23838 / WSM1271): 19 reactions and 22 genes.
The model assigns no subsystems; reactions are grouped by the KEGG pathway of their KEGG reaction, so a group may be only a fragment of its pathway. Arrows are two-way because the pipeline did not curate directions.

- sedoheptulose 7-phosphate(2-) <-> D-glycero-beta-D-manno-heptose 7-phosphate in the intracellular. D-glycero-beta-D-manno-heptose-7-phosphate aldose-ketose-isomerase (EC 5.3.1.28), encoded by Mesci_2239. KEGG R05645.
- H(+) + D-glycero-beta-D-manno-heptose 1,7-bisphosphate + ADP <-> D-glycero-beta-D-manno-heptose 7-phosphate + ATP in the intracellular. ATP:D-glycero-beta-D-manno-heptose 7-phosphate 1-phosphotransferase (EC 2.7.1.167), encoded by Mesci_2238. KEGG R05646.
- D-glycero-beta-D-manno-heptose 1,7-bisphosphate + H2O <-> D-glycero-beta-D-manno-heptose 1-phosphate + phosphate in the intracellular. D-glycero-beta-D-manno-heptose 1,7-bisphosphate 7-phosphohydrolase (EC 3.1.3.82), encoded by Mesci_2240 or MetaCyc_GHQ5_2268_MONOMER. KEGG R05647.
- H(+) + D-glycero-beta-D-manno-heptose 1-phosphate + ATP <-> diphosphate(3-) + ADP-D-glycero-D-manno-heptose(2-) in the intracellular. ATP:D-glycero-beta-D-manno-heptose 1-phosphate adenylyltransferase (EC 2.7.7.70), encoded by Mesci_2238 or MetaCyc_GHQ5_2266_MONOMER. KEGG R05644.
- ADP-D-glycero-D-manno-heptose(2-) <-> ADP-L-glycero-beta-D-manno-heptose in the intracellular. ADP-D-glycero-D-manno-heptose 6-epimerase (EC 5.1.3.20), encoded by Mesci_2234 or MetaCyc_GHQ5_2262_MONOMER. KEGG R05176.
- H(+) + diphosphate(3-) + CMP-3-deoxy-D-manno-octulosonate <-> CTP(3-) + 3-deoxy-D-manno-octulosonate in the intracellular. CTP:3-deoxy-D-manno-octulosonate cytidylyltransferase (EC 2.7.7.38), encoded by Mesci_0064 or MetaCyc_GHQ5_65_MONOMER. KEGG R03351.
- phosphate + 3-deoxy-D-manno-octulosonate <-> 8-phosphonato-3-deoxy-D-manno-oct-2-ulosonate(3-) + H2O in the intracellular. 3-Deoxy-D-manno-octulosonate-8-phosphate 8-phosphohydrolase (EC 3.1.3.45), no gene assigned. KEGG R03350.
- D-arabinose 5-phosphate + H2O + phosphoenolpyruvate <-> 8-phosphonato-3-deoxy-D-manno-oct-2-ulosonate(3-) + phosphate in the intracellular. phosphoenolpyruvate:D-arabinose-5-phosphate C-(1-carboxyvinyl)transferase (phosphate-hydrolysing, 2-carboxy-2-oxoethyl-forming) (EC 2.5.1.55, 4.1.2.16), encoded by Mesci_3689 or MetaCyc_GHQ5_3737_MONOMER. KEGG R03254.
- (KDO)2-(lauroyl)-lipid IVA + holo-[acyl-carrier protein] <-> a dodecanoyl-[acp] + (KDO)2-lipid IVA in the intracellular. R05146 (EC 2.3.1.-), encoded by Mesci_3417. KEGG R05146.
- H(+) + CMP + (KDO)2-lipid IVA <-> (KDO)-lipid IVA + CMP-3-deoxy-D-manno-octulosonate in the intracellular. CMP-3-deoxy-D-manno-oct-2-ulosonate:(KDO)-lipid IVA 3-deoxy-D-manno-oct-2-ulosonate transferase (EC 2.4.99.13), encoded by Mesci_4575 or MetaCyc_GHQ5_4632_MONOMER. KEGG R05074, R06285.
- H(+) + (KDO)-lipid IVA + CMP <-> lipid IVA(4-) + CMP-3-deoxy-D-manno-octulosonate in the intracellular. CMP-3-deoxy-D-manno-oct-2-ulosonate:lipid IVA 3-deoxy-D-manno-oct-2-ulosonate transferase (EC 2.4.99.12), encoded by Mesci_4575 or MetaCyc_GHQ5_4632_MONOMER. KEGG R04658.
- H(+) + lipid IVA(4-) + ADP <-> lipid A disaccharide + ATP in the intracellular. ATP:2,3,2',3'-tetrakis(3-hydroxytetradecanoyl)-D-glucosaminyl-beta-D-1,6-glucosaminyl-alpha-phosphate 4-O'-phosphotransferase (EC 2.7.1.130), encoded by Mesci_4574 or MetaCyc_GHQ5_4631_MONOMER. KEGG R04657.
- H(+) + lipid A disaccharide + UDP <-> UDP-2,3-bis(3-hydroxytetradecanoyl)-D-glucosamine(2-) + lipid X(2-) in the intracellular. UDP-2,3-bis(3-hydroxytetradecanoyl)glucosamine:2,3-bis-(3-hydroxytetradecanoyl)-alpha-D-glucosaminyl-1-phosphate 2,3-bis(3-hydroxytetradecanoyl)-glucosaminyltransferase (EC 2.4.1.182), encoded by Mesci_3970 or MetaCyc_GHQ5_4020_MONOMER. KEGG R04606.
- 2 H(+) + lipid X(2-) + UMP(2-) <-> UDP-2,3-bis(3-hydroxytetradecanoyl)-D-glucosamine(2-) + H2O in the intracellular. UDP-2,3-bis[(3R)-3-hydroxymyristoyl]-alpha-D-glucosamine 2,3-bis[(3R)-3-hydroxymyristoyl]-beta-D-glucosaminyl 1-phosphate phosphohydrolase (EC 3.6.1.54), no gene assigned. KEGG R04549.
- UDP-2,3-bis(3-hydroxytetradecanoyl)-D-glucosamine(2-) + holo-[acyl-carrier protein] <-> (3R)-3-Hydroxytetradecanoyl-[acyl-carrier protein] + UDP-3-O-[(3R)-3-hydroxytetradecanoyl]-D-glucosamine(1-) in the intracellular. (3R)-3-hydroxymyristoyl-[acyl-carrier protein]:UDP-3-O-[(3R)-3-hydroxymyristoyl]-alpha-D-glucosamine N-acetyltransferase (EC 2.3.1.191), encoded by Mesci_3974. KEGG R04550.
- UDP-3-O-[(3R)-3-hydroxytetradecanoyl]-N-acetyl-alpha-D-glucosamine + holo-[acyl-carrier protein] <-> (3R)-3-Hydroxytetradecanoyl-[acyl-carrier protein] + UDP-N-acetyl-alpha-D-glucosamine(2-) in the intracellular. (R)-3-Hydroxytetradecanoly-[acyl-carrier-protein]:UDP-N-acetyl-glucosamine 3-O-(3-hydroxytetradecanoyl)transferase (EC 2.3.1.129), encoded by Mesci_3972. KEGG R04567.
- H2O + UDP-3-O-[(3R)-3-hydroxytetradecanoyl]-N-acetyl-alpha-D-glucosamine <-> UDP-3-O-[(3R)-3-hydroxytetradecanoyl]-D-glucosamine(1-) + acetate in the intracellular. UDP-3-O-[(3R)-3-hydroxymyristoyl]-N-acetylglucosamine amidohydrolase (EC 3.5.1.108), encoded by Mesci_3157 or MetaCyc_GHQ5_3192_MONOMER. KEGG R04587.
- H2O + D-glycero-alpha-D-manno-heptose 1,7-bisphosphate <-> D-glycero-alpha-D-manno-heptose 1-phosphate + phosphate in the intracellular. D-glycero-alpha-D-manno-heptose 1,7-bisphosphate 7-phosphohydrolase (EC 3.1.3.83), encoded by Mesci_2240. KEGG R09771.
- sedoheptulose 7-phosphate(2-) <-> D-glycero-alpha-D-manno-heptose 7-phosphate in the intracellular. D-glycero-alpha-D-manno-heptose 7-phosphate aldose-ketose-isomerase (EC 5.3.1.28), encoded by Mesci_2239. KEGG R09769.

Subsystem: Lipopolysaccharide biosynthesis